Shigella flexneri 2a str. 301_GCF_000006925.2.seed (wupeng1998/PEAR): Galactose metabolism
Organism: Shigella flexneri 2a str. 301
16 reactions and 17 genes.
The model file names no subsystems; reactions are grouped by the subsystem or pathway that their identifiers have in BiGG, VMH, KEGG or MetaCyc, so a group may be only a fragment of its pathway.

1. UDPglucose 4-epimerase, EC 5.1.3.2
   UDP-glucose <=> UDP-galactose  (cytosol)
   Genes: galE [NP_706482.2]

2. UDPglucose:alpha-D-galactose-1-phosphate uridylyltransferase, EC 2.7.7.12
   UDP-glucose + D-Galactose 1-phosphate <=> UDP-galactose + Glucose-1-phosphate  (cytosol)
   Genes: galT [NP_706483.1]

3. ATP:2-dehydro-3-deoxy-galactonokinase, EC 2.7.1.178, 2.7.1.58
   ATP + 2-Dehydro-3-deoxy-D-galactonate => ADP + H+ + 2-Dehydro-3-deoxy-D-galactonate 6-phosphate  (cytosol)
   Genes: dgoK [NP_709506.1]

4. Protein-N(pai)-phosphohistidine:sugar N(pai)-phosphotransferase, EC 2.7.1.69
   Dulcose + Protein N-pros-phosphohistidine <=> Galactitol 1-phosphate + Protein histidine  (cytosol)
   Genes: gatB [NP_707981.1] or gatA [NP_707982.1] or gatC [NP_707980.1]

5. Galactitol-1-phosphate:NAD oxidoreductase, EC 1.1.1.-, 1.1.1.251
   NAD + Galactitol 1-phosphate <=> NADH + H+ + D-Tagatose 6-phosphate  (cytosol)
   Genes: gatD [NP_707977.1]

6. ATP:D-tagatose-6-phosphate 1-phosphotransferase, EC 2.7.1.11, 2.7.1.144, 2.7.1.56
   ATP + D-Tagatose 6-phosphate => ADP + H+ + D-Tagatose 1,6-biphosphate  (cytosol)
   Genes: pfkB [NP_707391.2] or pfkA [NP_709721.2]

7. D-tagatose 1,6-bisphosphate D-glyceraldehyde-3-phosphate-lyase (glycerone-phosphate-forming), EC 4.1.2.40
   D-Tagatose 1,6-biphosphate <=> Glycerone-phosphate + Glyceraldehyde3-phosphate  (cytosol)
   Genes: gatY [NP_707984.2] or agaZ [NP_708929.1]

8. rxn11877, EC 5.3.1.-
   H2O + D-Galactosamine 6-phosphate <=> NH3 + H+ + D-Tagatose 6-phosphate  (cytosol)
   Genes: agaI [NP_708939.1]

9. N-Acetyl-D-galactosamine 6-phosphate amidohydrolase, EC 3.5.1.25
   H2O + N-Acetyl-D-galactosamine 6-phosphate <=> Acetate + D-Galactosamine 6-phosphate  (cytosol)
   Genes: agaA [NP_708934.2] or nagA [NP_706547.1]

10. a-galactosidase (stachyose), EC 3.2.1.22
   H2O + Stachyose => Galactose + Melitose  (cytosol)
   Genes: melA [NP_709822.1]

11. melibiose galactohydrolase, EC 3.2.1.22
   H2O + Melibiose <=> D-Glucose + Galactose  (cytosol)
   Genes: melA [NP_709822.1]

12. ATP:D-galactose 1-phosphotransferase, EC 2.7.1.6
   ATP + Galactose => ADP + H+ + D-Galactose 1-phosphate  (cytosol)
   Genes: galK [NP_706484.1]

13. UTP:alpha-D-galactose-1-phosphate uridylyltransferase, EC 2.7.7.10
   UTP + D-Galactose 1-phosphate => PPi + UDP-galactose  (cytosol)
   Genes: galT [NP_706483.1]

14. Raffinose galactohydrolase, EC 3.2.1.22
   H2O + Melitose => Sucrose + Galactose  (cytosol)
   Genes: melA [NP_709822.1]

15. sucrose glucohydrolase, EC 3.2.1.10, 3.2.1.20, 3.2.1.48
   H2O + Sucrose => D-Glucose + D-Fructose  (cytosol)
   Genes: SF2430 [NP_708234.2]

16. rxn03838, EC 3.2.1.22
   H2O + Manninotriose => Galactose + Melibiose  (cytosol)
   Genes: melA [NP_709822.1]

Genes: pfkB, pfkA, galE, dgoK, gatY, agaZ, SF2430, gatB, gatA, gatC, melA, gatD, agaI, galT, agaA, nagA, galK